D-Alanine metabolism in Alcanivorax borkumensis SK2
Subsystem of KBase model GCF_000009365.1, a genome-scale metabolic model of Alcanivorax borkumensis SK2. It holds 3 reactions and 2 genes.
The model file names no subsystems; reactions are grouped by the subsystem or pathway that their identifiers have in BiGG, VMH, KEGG or MetaCyc, so a group may be only a fragment of its pathway.

- L-Alanine ⇌ D-Alanine in the cytosol. alanine racemase (EC 5.1.1.1), encoded by ABO_RS11225.
- 2-Oxoglutarate + D-Alanine ⇌ Pyruvate + D-Glutamate in the cytosol. D-Alanine:2-oxoglutarate aminotransferase (EC 2.6.1.21), encoded by ABO_RS10080.
- ATP + 2 D-Alanine → ADP + Phosphate + H+ + Ala-Ala in the cytosol. D-AlanineD-Alanine ligase (ADP-forming) (EC 6.3.2.4), no gene assigned.